Klebsiella_SEED_model (itsamit/GCM): Exchange and demand reactions
Organism: an organism or community that the file does not name
142 reactions.

Boundary reactions, extracellular_0, both ways: H+; Adenosine; Fumarate; Succinate; L-methionine; Pb; Glycine; L-alanylglycine; Deoxyuridine; ala-L-Thr-L; PPi; Putrescine; ala-L-glu-L; Salicin; L-Proline; Na+; Cd2+; Cbl; L-Lysine; Cadaverine; Inosine; GLUM; D-Fructose; Glycerol-3-phosphate; H2O; L-Glutamate; Ubiquinone-8; Ubiquinol-8; Cytidine; Ca2+; Cu2+; Thymidine; D-Mannitol; Cys-Gly; GLCN; NH3; L-Arginine; Ornithine; Ni2+; hexanesulfonate; Maltose; Nicotinamide; Glycerol; Gly-Met; D-glucose-6-phosphate; Phosphate; L-Methionine; Deoxyadenosine; Zn2+; fe3; Uridine; Palmitate; L-Histidine; ala-L-asp-L; Deoxycytidine; Sucrose; Melibiose; ethanesulfonate; Dulcose; Taurine; 2-keto-3-deoxygluconate; Gly-Phe; D-Serine; Spermidine; L-Serine; PAN; Xylose; Ferrichrome; D-Methionine; N-Acetyl-D-glucosamine; L-Alanine; Gly-Cys; Ursin; Deoxyguanosine; Glucuronate; XAN; Gly-Gln; Allantoin; Phenylpropanoate; Deoxyinosine; Amylotriose; Sorbitol; D-Galacturonate; D-Alanine; Galactose; Cytosine; D-Galactonate; Mg; K+; D-Mannose; Thiamin; L-Lactate; Isethionate; butanesulfonate; L-Tryptophan; Gly-Tyr; Sulfate; Myristic; Mn2+; Co2+; Guanosine; L-Methionine; Cl-; 2-Oxoglutarate; Hg2+; Ala-Leu; L-Cysteate; gly-asp-L; D-Glucose; Citrate; MOPS; TRHL; HYXN; Sulfoacetate; gly-pro-L; H2S2O3; Maltohexaose; Gly-Leu; L-Tyrosine; O2; gly-glu-L; methanesulfonate; Ala-Gln; Uracil; L-Glutamine; met-L-ala-L; gly-asn-L; ocdca; LACT; Ala-His; L-Phenylalanine; L-Fucose; CELB; D-mannose-6-phosphate; CO2; Heme; L-Isoleucine; Cellulose.
Boundary reactions, cytosol_0, both ways: 4-5-dihydroxy-2-3-pentanedione; glycogen(n-1); S-Adenosyl-4-methylthio-2-oxobutanoate; Biomass.